Citrate cycle (TCA cycle) - Citrobacter sp. CFNIH10
KEGG pathway cir00020
Organism: Citrobacter sp. CFNIH10 (Prokaryotes > Bacteria > Enterobacteria > Citrobacter)
Projected from a reference pathway through KEGG orthologs, so not all of it need apply to this organism.
Class: Metabolism > Carbohydrate metabolism

The citrate cycle (TCA cycle, Krebs cycle) is an important aerobic pathway for the final steps of the oxidation of carbohydrates and fatty acids. The cycle starts with acetyl-CoA, the activated form of acetate, derived from glycolysis and pyruvate oxidation for carbohydrates and from beta oxidation of fatty acids. The two-carbon acetyl group in acetyl-CoA is transferred to the four-carbon compound of oxaloacetate to form the six-carbon compound of citrate. In a series of reactions two carbons in citrate are oxidized to CO2 and the reaction pathway supplies NADH for use in the oxidative phosphorylation and other metabolic processes. The pathway also supplies important precursor metabolites including 2-oxoglutarate. At the end of the cycle the remaining four-carbon part is transformed back to oxaloacetate. According to the genome sequence data, many organisms seem to lack genes for the full cycle, but contain genes for specific segments.

Citrate cycle (TCA cycle, Krebs cycle) (module M00009, complete in this genome):
1) Acetyl-CoA + Oxaloacetate <=> Citrate. Citrate + CoA <=> Acetyl-CoA + H2O + Oxaloacetate (R00351, EC 2.3.3.1, 2.3.3.5). Catalysed by citrate synthase: gltA (C2U53_17090); 2-methylcitrate synthase: C2U53_15240.
2) Citrate <=> Isocitrate. Citrate <=> cis-Aconitate + H2O (R01325, EC 4.2.1.3). Catalysed by aconitate hydratase: acnA (C2U53_23100); aconitate hydratase 2 / 2-methylisocitrate dehydratase: acnB (C2U53_04280). Then: Isocitrate <=> cis-Aconitate + H2O (R01900, EC 4.2.1.3). Catalysed by aconitate hydratase: acnA; aconitate hydratase 2 / 2-methylisocitrate dehydratase: acnB. Alternatively: Citrate <=> Isocitrate (R01324, EC 4.2.1.3). Catalysed by aconitate hydratase: acnA; aconitate hydratase 2 / 2-methylisocitrate dehydratase: acnB.
3) Isocitrate => 2-Oxoglutarate. Isocitrate + NADP+ <=> Oxalosuccinate + NADPH + H+ (R01899, EC 1.1.1.42). Catalysed by isocitrate dehydrogenase: C2U53_20725. Then: Oxalosuccinate <=> 2-Oxoglutarate + CO2 (R00268, EC 1.1.1.42). Catalysed by isocitrate dehydrogenase: C2U53_20725. Alternatively: Isocitrate + NADP+ <=> 2-Oxoglutarate + CO2 + NADPH + H+ (R00267, EC 1.1.1.42). Catalysed by isocitrate dehydrogenase: C2U53_20725.
4) 2-Oxoglutarate + Enzyme N6-(lipoyl)lysine => [Dihydrolipoyllysine-residue succinyltransferase] S-succinyldihydrolipoyllysine. 2-Oxoglutarate + Thiamin diphosphate <=> 3-Carboxy-1-hydroxypropyl-ThPP + CO2 (R00621, EC 1.2.4.2). Catalysed by 2-oxoglutarate dehydrogenase E1 component: C2U53_17125. Then: 3-Carboxy-1-hydroxypropyl-ThPP + Enzyme N6-(lipoyl)lysine <=> [Dihydrolipoyllysine-residue succinyltransferase] S-succinyldihydrolipoyllysine + Thiamin diphosphate (R03316, EC 1.2.4.2). Catalysed by 2-oxoglutarate dehydrogenase E1 component: C2U53_17125. Alternatively: 2-Oxoglutarate + Enzyme N6-(lipoyl)lysine <=> [Dihydrolipoyllysine-residue succinyltransferase] S-succinyldihydrolipoyllysine + CO2 (R01700, EC 1.2.4.2). Catalysed by 2-oxoglutarate dehydrogenase E1 component: C2U53_17125.
5) [Dihydrolipoyllysine-residue succinyltransferase] S-succinyldihydrolipoyllysine <=> Succinyl-CoA + Enzyme N6-(dihydrolipoyl)lysine. Succinyl-CoA + Enzyme N6-(dihydrolipoyl)lysine <=> CoA + [Dihydrolipoyllysine-residue succinyltransferase] S-succinyldihydrolipoyllysine (R02570, EC 2.3.1.61). Catalysed by 2-oxoglutarate dehydrogenase E2 component (dihydrolipoamide succinyltransferase): C2U53_17130.
6) Enzyme N6-(dihydrolipoyl)lysine <=> Enzyme N6-(lipoyl)lysine. Enzyme N6-(dihydrolipoyl)lysine + NAD+ <=> Enzyme N6-(lipoyl)lysine + NADH + H+ (R07618, EC 1.8.1.4). Catalysed by dihydrolipoyl dehydrogenase: lpdA (C2U53_04300).
7) Succinyl-CoA <=> Succinate. ATP + Succinate + CoA <=> ADP + Orthophosphate + Succinyl-CoA (R00405, EC 6.2.1.5). Catalysed by succinyl-CoA synthetase alpha subunit: C2U53_17145; succinyl-CoA synthetase beta subunit: C2U53_17140.
8) Succinate <=> Fumarate. Quinone + Succinate <=> Hydroquinone + Fumarate (R02164, EC 1.3.5.1). Catalysed by succinate dehydrogenase flavoprotein subunit: C2U53_17115; succinate dehydrogenase iron-sulfur subunit: sdhB (C2U53_17120); succinate dehydrogenase cytochrome b subunit: sdhC (C2U53_17105); succinate dehydrogenase membrane anchor subunit: sdhD (C2U53_17110); succinate dehydrogenase flavoprotein subunit: C2U53_12575; succinate dehydrogenase iron-sulfur subunit: C2U53_12570; succinate dehydrogenase subunit C: C2U53_12565; succinate dehydrogenase subunit D: C2U53_12560.
9) Fumarate <=> (S)-Malate. (S)-Malate <=> Fumarate + H2O (R01082, EC 4.2.1.2). Catalysed by fumarate hydratase D: C2U53_21405; fumarate hydratase, class I: C2U53_12200, C2U53_17210, C2U53_21735; fumarate hydratase, class II: fumC (C2U53_21740); fumarate hydratase E: C2U53_05030.
10) (S)-Malate => Oxaloacetate. (S)-Malate + NAD+ <=> Oxaloacetate + NADH + H+ (R00342, EC 1.1.1.37). Catalysed by malate dehydrogenase: C2U53_06850. Alternatively: (S)-Malate + Quinone <=> Oxaloacetate + Hydroquinone (R00361, EC 1.1.5.4). Catalysed by malate dehydrogenase (quinone): mqo (C2U53_27040).

Pyruvate oxidation, pyruvate => acetyl-CoA (module M00307, complete in this genome):
1) Pyruvate + Thiamin diphosphate => 2-(alpha-Hydroxyethyl)thiamine diphosphate. Pyruvate + Thiamin diphosphate <=> 2-(alpha-Hydroxyethyl)thiamine diphosphate + CO2 (R00014, EC 1.2.4.1). Catalysed by pyruvate dehydrogenase E1 component: aceE (C2U53_04310).
2) 2-(alpha-Hydroxyethyl)thiamine diphosphate + Enzyme N6-(lipoyl)lysine <=> [Dihydrolipoyllysine-residue acetyltransferase] S-acetyldihydrolipoyllysine + Thiamin diphosphate (R03270, EC 1.2.4.1). Catalysed by pyruvate dehydrogenase E1 component: aceE.
3) [Dihydrolipoyllysine-residue acetyltransferase] S-acetyldihydrolipoyllysine <=> Acetyl-CoA + Enzyme N6-(dihydrolipoyl)lysine. Acetyl-CoA + Enzyme N6-(dihydrolipoyl)lysine <=> CoA + [Dihydrolipoyllysine-residue acetyltransferase] S-acetyldihydrolipoyllysine (R02569, EC 2.3.1.12). Catalysed by pyruvate dehydrogenase E2 component (dihydrolipoyllysine-residue acetyltransferase): aceF (C2U53_04305).
- Alternative to steps 1-3: Pyruvate => Acetyl-CoA. Pyruvate + CoA + NAD+ <=> Acetyl-CoA + CO2 + NADH + H+ (R00209, EC 1.2.1.104). Catalysed by pyruvate dehydrogenase E1 component: aceE; dihydrolipoyl dehydrogenase: lpdA; pyruvate dehydrogenase E2 component (dihydrolipoyllysine-residue acetyltransferase): aceF. Alternatively: 2 Reduced ferredoxin + Acetyl-CoA + CO2 + 2 H+ <=> 2 Oxidized ferredoxin + Pyruvate + CoA (R01196, EC 1.2.7.1). Catalysed by pyruvate-ferredoxin/flavodoxin oxidoreductase: nifJ (C2U53_22700). Alternatively: Pyruvate + CoA + Oxidized flavodoxin <=> Acetyl-CoA + CO2 + Reduced flavodoxin (R10866, EC 1.2.8.1). Catalysed by pyruvate-ferredoxin/flavodoxin oxidoreductase: nifJ.
4) Enzyme N6-(dihydrolipoyl)lysine <=> Enzyme N6-(lipoyl)lysine. Reaction R07618 (lpdA), as in step 6 of module M00009.

Further reactions:
- Oxaloacetate => Phosphoenolpyruvate. ATP + Oxaloacetate <=> ADP + Phosphoenolpyruvate + CO2 (R00341, EC 4.1.1.49). Catalysed by phosphoenolpyruvate carboxykinase (ATP): pckA (C2U53_07620).

Compounds on the reference map, across all species:
Pyruvate; Acetyl-CoA; 2-Oxoglutarate; Oxaloacetate; Succinate; Thiamin diphosphate; Phosphoenolpyruvate; Succinyl-CoA; Fumarate; (S)-Malate; Citrate; Isocitrate; cis-Aconitate; 2-(alpha-Hydroxyethyl)thiamine diphosphate; Oxalosuccinate; 3-Carboxy-1-hydroxypropyl-ThPP; Enzyme N6-(lipoyl)lysine; Enzyme N6-(dihydrolipoyl)lysine; [Dihydrolipoyllysine-residue succinyltransferase] S-succinyldihydrolipoyllysine; [Dihydrolipoyllysine-residue acetyltransferase] S-acetyldihydrolipoyllysine

Modules complete in this genome:
- Citrate cycle, first carbon oxidation, oxaloacetate => 2-oxoglutarate (M00010)
- Citrate cycle, second carbon oxidation, 2-oxoglutarate => oxaloacetate (M00011)
- Gluconeogenesis, oxaloacetate => fructose-6P (M00003)
- Citrate cycle (TCA cycle, Krebs cycle) (M00009)
- Pyruvate oxidation, pyruvate => acetyl-CoA (M00307)
- Methylcitrate cycle (M00982)

Related pathways:
- Glycolysis / Gluconeogenesis; Ascorbate and aldarate metabolism; Fatty acid biosynthesis; Fatty acid degradation; Oxidative phosphorylation; Arginine biosynthesis; Alanine, aspartate and glutamate metabolism; Valine, leucine and isoleucine degradation; Tyrosine metabolism; D-Amino acid metabolism; Glyoxylate and dicarboxylate metabolism
